GCA_013009555.1 (dienerlab/2026_strain_course): acetylene degradation
Organism: an organism or community that the file does not name
23 reactions and 10 genes.

- ATP + Acetate <-> ADP + Acetylphosphate in the cytosol. ATP:acetate phosphotransferase (EC 2.7.2.1), encoded by CP046176_1_1664 or CP046176_1_3752.
- Phosphate + Acetyl-CoA <-> CoA + Acetylphosphate in the cytosol. acetyl-CoA:phosphate acetyltransferase (EC 2.3.1.8), encoded by CP046176_1_3751.
- NAD + Ethanol <-> H+ + NADH + Acetaldehyde in the cytosol. Ethanol:NAD+ oxidoreductase (EC 1.1.1.1), encoded by CP046176_1_42.
- NAD + CoA + Acetaldehyde <-> H+ + NADH + Acetyl-CoA in the cytosol. acetaldehyde:NAD+ oxidoreductase (CoA-acetylating) (EC 1.2.1.10), no gene assigned.
- NAD + Glycerol <-> H+ + NADH + D-Glyceraldehyde in the cytosol. Glycerol:NAD+ oxidoreductase (EC 1.1.1.21), encoded by CP046176_1_1851 or CP046176_1_2644 or CP046176_1_2867 or CP046176_1_3840 or CP046176_1_3841 or CP046176_1_4116 or CP046176_1_42.
- NAD + CoA + Butanal <-> H+ + NADH + Butyryl-CoA in the cytosol. butanal:NAD+ oxidoreductase (CoA-acylating) (EC 1.2.1.10), no gene assigned.
- ATP + Propionate <-> ADP + Propionyl phosphate in the cytosol. ATP:propanoate phosphotransferase (EC 2.7.2.15, 2.7.2.1), encoded by CP046176_1_1664 or CP046176_1_3752.
- NAD + Retinol <-> H+ + NADH + Retinal in the cytosol. Retinol:NAD+ oxidoreductase (EC 1.1.1.1), encoded by CP046176_1_42.
- NADH + Mevaldate -> NAD + Mevalonic acid in the cytosol. (R)-Mevalonate:NAD+ oxidoreductase (EC 1.1.1.1), encoded by CP046176_1_42.
- H+ + NADH + Propanal <-> NAD + Optal in the cytosol. Propane-1,3-diol:NAD+ 1-oxidoreductase (EC 1.1.1.202), encoded by CP046176_1_42.
- NAD + 2-phenylethanol <-> H+ + NADH + alpha-Tolualdehyde in the cytosol. Phenylethylalcohol:NAD+ oxidoreductase (EC 1.1.1.1), encoded by CP046176_1_42.
- NAD + Tyrosol <-> H+ + NADH + 4-Hydroxyphenylacetaldehyde in the cytosol. 4-Hydroxyphenylethanol:NAD+ oxidoreductase (EC 1.1.1.1), encoded by CP046176_1_42.
- NAD + 5beta-Cholestane-3alpha,7alpha,26-triol <-> H+ + NADH + 3alpha,7alpha-Dihydroxy-5beta-cholestan-26-al in the cytosol. rxn03282 (EC 1.1.1.1), encoded by CP046176_1_42.
- NAD + 3,4-Dihydroxyphenylethyleneglycol <-> H+ + NADH + 3,4-Dihydroxymandelaldehyde in the cytosol. 3,4-Dihydroxyphenylethyleneglycol:NAD+ oxidoreductase (EC 1.1.1.1), encoded by CP046176_1_42.
- NAD + Isoamyl alcohol <-> H+ + NADH + 3-Methylbutanal in the cytosol. 3-Methylbutanol:NAD(P) oxidoreductase (EC 1.1.1.1), encoded by CP046176_1_42.
- NAD + 1-Naphthalenemethanol <-> H+ + NADH + 1-Naphthaldehyde in the cytosol. 1-hydroxymethylnaphthalene:NAD+ oxidoreductase (EC 1.1.1.1), encoded by CP046176_1_42.
- NAD + (2-Naphthyl)methanol <-> H+ + NADH + 2-Naphthaldehyde in the cytosol. (2-naphthyl)methanol:NAD+ oxidoreductase (EC 1.1.1.1), encoded by CP046176_1_42.
- H+ + NADH + Chloral hydrate -> H2O + NAD + Trichloroethanol in the cytosol. Trichloroethanol:NAD+ oxidoreductase (EC 1.1.1.1), encoded by CP046176_1_42.
- H+ + NADH + Aldophosphamide <-> NAD + Alcophosphamide in the cytosol. alcophosphamide:NAD+ oxidoreductase (EC 1.1.1.1), encoded by CP046176_1_42.
- NAD + 2-Phenyl-1,3-propanediol monocarbamate <-> H+ + NADH + 3-Carbamoyl-2-phenylpropionaldehyde in the cytosol. 2-phenyl-1,3-propanediol monocarbamate:NAD+ oxidoreductase (EC 1.1.1.1), encoded by CP046176_1_42.
- NAD + 4-Hydroxy-5-phenyltetrahydro-1,3-oxazin-2-one <-> H+ + NADH + 5-Phenyl-1,3-oxazinane-2,4-dione in the cytosol. 4-hydroxy-5-phenyltetrahydro-1,3-oxazin-2-one:NAD+ oxidoreductase (EC 1.1.1.1), encoded by CP046176_1_42.
- NAD + trans-3-Chloro-2-propene-1-ol <-> H+ + NADH + 3-Chloroallyl aldehyde in the cytosol. trans-3-Chloro-2-propene-1-ol:NAD+ oxidoreductase (EC 1.1.1.1), encoded by CP046176_1_42.
- NAD + cis-3-Chloro-2-propene-1-ol <-> H+ + NADH + cis-3-Chloroallyl aldehyde in the cytosol. cis-3-Chloro-2-propene-1-ol:NAD+ oxidoreductase (EC 1.1.1.1), encoded by CP046176_1_42.